One subsystem of 1122619.3 (emmamglass/ProbioticsAndWomensHealth), a genome-scale metabolic model of Oligella ureolytica DSM 18253: 19 reactions and 33 genes.
The model file names no subsystems; reactions are grouped by the subsystem or pathway that their identifiers have in BiGG, VMH, KEGG or MetaCyc, so a group may be only a fragment of its pathway.
Gene identifiers with a prefix, such as pact:CA264_20025, appear to be sequence matches in KEGG and can belong to other species.

1. ALCOHOL-DEHYDROG-RXN, EC 1.1.1.1, 1.1.1.71
   Ethanol + NAD ⇌ Acetaldehyde + NADH + H+  (cytosol)
   Genes: pact:CA264_20025 or trb:HB776_05105 or atu:Atu1595 or xom:XOO1325 or our:CEQ07_11495 or our:CEQ07_08630

2. Aldehyde Dehydrogenase, Putative / Antiquitin, Putative, EC 1.2.1.3, 1.2.1.4, 1.2.1.5
   H2O + NADP + Acetaldehyde ⇌ NADPH + Acetate + 2 H+  (cytosol)
   Genes: phn:PAEH1_12945

3. Acetate--Coa Ligase (Adp-Forming), EC 6.2.1.13
   CoA + Acetate + ATP ⇌ Acetyl-CoA + ADP + Phosphate  (cytosol)
   Genes: mez:Mtc_1391

4. DIHYDLIPACETRANS-RXN, EC 2.3.1.12
   Acetyl-CoA + Dihydrolipoamide ⇌ S-Acetyldihydrolipoamide + CoA  (cytosol)
   Genes: our:CEQ07_06005

5. 2-(alpha-Hydroxyethyl)thiamine diphosphate:lipoamide, EC 1.2.4.1
   Lipoamide + 2-Hydroxyethyl-ThPP ⇌ TPP + S-Acetyldihydrolipoamide  (cytosol)
   Genes: our:CEQ07_06010

6. pyruvate dehydrogenase E1 component alpha subunit, EC 1.2.4.1, 2.2.1.6, 4.1.1.1
   Pyruvate + TPP + H+ → CO2 + 2-Hydroxyethyl-ThPP  (cytosol)
   Genes: our:CEQ07_11500 or our:CEQ07_09415 or our:CEQ07_09420 or our:CEQ07_06010

7. Acetyl-Coa Synthetase, EC 6.2.1.1
   ATP + CoA + Acetate → PPi + AMP + Acetyl-CoA + H+  (cytosol)
   Genes: amim:MIM_c38630 or our:CEQ07_07060

8. 2-Phospho-D-glycerate 2,3-phosphomutase, EC 5.4.2.1, 5.4.2.11, 5.4.2.12
   3-Phosphoglycerate ⇌ 2-Phospho-D-glycerate  (cytosol)
   Genes: our:CEQ07_01570 or ppd:Ppro_0776 or our:CEQ07_03250

9. 14-3-2-protein, EC 4.2.1.11
   2-Phospho-D-glycerate ⇌ H2O + Phosphoenolpyruvate  (cytosol)
   Genes: our:CEQ07_06545

10. Enzyme N6-(Dihydrolipoyl)Lysine:Nad+ Oxidoreductase; Dihydrolipoyl Dehydrogenase, EC 1.8.1.4
   Dihydrolipoamide-E + NAD ⇌ Enzyme N6-(lipoyl)lysine + NADH + H+  (cytosol)
   Genes: our:CEQ07_02765 or cbo:CBO1634 or our:CEQ07_06000 or tau:Tola_1209

11. 3-PGK, EC 2.7.2.3
   ATP + 3-Phosphoglycerate ⇌ 1,3-Bisphospho-D-glycerate + ADP  (cytosol)
   Genes: our:CEQ07_02675

12. 3-phosphoglyceraldehyde dehydrogenase, EC 1.2.1.12, 1.2.1.59
   NAD + Phosphate + Glyceraldehyde3-phosphate ⇌ NADH + H+ + 1,3-Bisphospho-D-glycerate  (cytosol)
   Genes: our:CEQ07_02670

13. RXN-6182, EC 5.3.1.9
   6-O-phosphonato-alpha-D-glucopyranose ⇌ 6-O-phosphonato-beta-D-fructofuranose  (cytosol)
   Genes: our:CEQ07_00430

14. D-fructose 1,6-diphosphatase, EC 3.1.3.11
   1,6-di-O-phosphonato-beta-D-fructofuranose + H2O ⇌ Phosphate + 6-O-phosphonato-beta-D-fructofuranose  (cytosol)
   Genes: our:CEQ07_03415

15. Phosphoglucomutase, EC 5.4.2.2, 5.4.2.5
   Glucose-1-phosphate ⇌ D-glucose-6-phosphate  (cytosol)
   Genes: salx:SALLE_v1c03860 or our:CEQ07_09705

16. Glucose-6-Phosphate Isomerase, EC 5.1.3.15, 5.3.1.9
   D-glucose-6-phosphate ⇌ beta-D-Glucose 6-phosphate  (cytosol)
   Genes: stem:CLM74_21050 or our:CEQ07_00430 or sacz:AOT14_00440

17. Glucose-6-Phosphate Isomerase, EC 5.3.1.9
   beta-D-Glucose 6-phosphate ⇌ D-fructose-6-phosphate  (cytosol)
   Genes: our:CEQ07_00430

18. 1,6-Diphosphofructose aldolase, EC 4.1.2.13
   1,6-di-O-phosphonato-beta-D-fructofuranose ⇌ Glycerone-phosphate + Glyceraldehyde3-phosphate  (cytosol)
   Genes: our:CEQ07_09045

19. Triosephosphate Isomerase, EC 5.3.1.1
   Glyceraldehyde3-phosphate ⇌ Glycerone-phosphate  (cytosol)
   Genes: our:CEQ07_03710

Genes: stem:CLM74_21050, our:CEQ07_00430, sacz:AOT14_00440, mez:Mtc_1391, pact:CA264_20025, trb:HB776_05105, atu:Atu1595, xom:XOO1325, our:CEQ07_11495, our:CEQ07_08630, our:CEQ07_11500, our:CEQ07_09415, our:CEQ07_09420, our:CEQ07_06010, our:CEQ07_01570, ppd:Ppro_0776, our:CEQ07_03250, our:CEQ07_02765, cbo:CBO1634, our:CEQ07_06000, tau:Tola_1209, our:CEQ07_06005, our:CEQ07_03710, our:CEQ07_02675, amim:MIM_c38630, our:CEQ07_07060, salx:SALLE_v1c03860, our:CEQ07_09705, our:CEQ07_03415, our:CEQ07_02670, phn:PAEH1_12945, our:CEQ07_09045, our:CEQ07_06545

Subsystem: Glycolysis / Gluconeogenesis